203275.8 (emmamglass/ProbioticsAndWomensHealth): Butanoate metabolism
Organism: Tannerella forsythia 92A2
10 reactions and 7 genes.
The model file names no subsystems; reactions are grouped by the subsystem or pathway that their identifiers have in BiGG, VMH, KEGG or MetaCyc, so a group may be only a fragment of its pathway.
The model names genes by KEGG entries, such as tfo:BFO_1484. These are probably homologs, not this organism's own genes.

1. Vinylacetyl-CoA delta3-delta2-isomerase, EC 5.3.3.3
   3-Butenoyl-CoA <=> Crotonyl-CoA  (cytosol)
   Genes: tfo:BFO_1484

2. (S,S)-Butane-2,3-diol:NAD+ oxidoreductase, EC 1.1.1.76
   (S,S)-2,3-Butanediol + NAD <=> NADH + H+ + ACTN  (cytosol)
   Genes: rfs:C1I64_07255

3. Acetoin:NAD+ oxidoreductase, EC 1.1.1.-, 1.1.1.304, 1.1.1.5
   ACTN + NAD <=> DTYL + NADH + H+  (cytosol)
   Genes: rfs:C1I64_07255

4. (R)-Acetoin:NAD+ oxidoreductase, EC 1.1.1.303
   (-)-acetoin + NAD <=> NADH + H+ + DTYL  (cytosol)
   Genes: rfs:C1I64_07255

5. (R,R)-Butane-2,3-diol:NAD+ oxidoreductase, EC 1.1.1.4
   BDOH + NAD <=> NADH + H+ + ACTN  (cytosol)
   Genes: rfs:C1I64_07255

6. rxn02527, EC 1.1.1.-
   Butanal + NADH + H+ <=> n-Butanol + NAD  (cytosol)
   Genes: asx:CDL62_16360

7. ENZRXN-201-RXN, EC 1.1.1.-
   NADPH + H+ + Butanal <=> NADP + n-Butanol  (cytosol)
   Genes: asx:CDL62_16360

8. Succinate-Semialdehyde:Nadp+ Oxidoreductase (Coa-Acylating), EC 1.2.1.76
   NADPH + H+ + Succinyl-CoA <=> NADP + CoA + 4-Oxobutanoate  (cytosol)
   Genes: tfo:BFO_1488

9. 4-Hydroxybutanoate:NAD+ oxidoreductase, EC 1.1.1.61, 1.2.1.16
   4-Oxobutanoate + NADH + H+ <=> 4-Hydroxybutanoate + NAD  (cytosol)
   Genes: tfo:BFO_1487

10. RXN-8889, EC 2.8.3.-
   Acetyl-CoA + 4-Hydroxybutanoate <=> 4-Hydroxybutyryl-CoA + Acetate  (cytosol)
   Genes: tfo:BFO_1486 or pcag:NCTC12856_01248